Lactobacillus casei UCD174 (Tjmoutinho/Lactobacillus): genome-scale metabolic model of Lacticaseibacillus casei UCD174
File 1051659.3.xml in the GitHub repository Tjmoutinho/Lactobacillus.

The model has 1084 reactions, 1144 metabolites and 606 genes. Metabolites by compartment: cytosol 1039, extracellular 105.
The model file names no subsystems; reactions are grouped by the subsystem or pathway that their identifiers have in BiGG, VMH, KEGG or MetaCyc, so a group may be only a fragment of its pathway.

Subsystems (reactions, genes):
- Reactions with no subsystem: 281, 221
- Transport: 110, 110
- Exchange and demand reactions: 106, 0
- Purine metabolism: 52, 41
- Pyrimidine metabolism: 45, 38
- Glycolysis / Gluconeogenesis: 23, 35
- Glycine, serine and threonine metabolism: 21, 22
- Pentose phosphate pathway: 18, 24
- Galactose metabolism: 14, 23
- Histidine metabolism: 14, 15
- Amino sugar and nucleotide sugar metabolism: 14, 16
- Porphyrin and chlorophyll metabolism: 14, 3
- Valine, leucine and isoleucine degradation: 13, 5
- Alanine, aspartate and glutamate metabolism: 12, 14
- Fatty acid biosynthesis: 12, 5
- Starch and sucrose metabolism: 11, 18
- Pantothenate and CoA biosynthesis: 11, 7
- Arginine and proline metabolism: 11, 8
- One carbon pool by folate: 11, 8
- Pyruvate metabolism: 11, 21
- Glycerophospholipid metabolism: 10, 9
- Propanoate metabolism: 9, 12
- Pentose and glucuronate interconversions: 9, 11
- Terpenoid backbone biosynthesis: 9, 10
- Phenylalanine, tyrosine and tryptophan biosynthesis: 9, 11
- Nicotinate and nicotinamide metabolism: 9, 7
- Lysine biosynthesis: 8, 6
- Cysteine and methionine metabolism: 8, 11
- Glyoxylate and dicarboxylate metabolism: 8, 12
- Peptidoglycan biosynthesis: 7, 5
- Thiamine metabolism: 7, 8
- Naphthalene degradation: 7, 3
- Ubiquinone and other terpenoid-quinone biosynthesis: 7, 6
- Primary bile acid biosynthesis: 6, 3
- Vitamin B6 metabolism: 6, 5
- Fatty acid elongation: 6, 1
- Anthocyanin biosynthesis: 6, 1
- Fructose and mannose metabolism: 6, 8
- Glutathione metabolism: 5, 6
- Sphingolipid metabolism: 4, 5
- Glycerolipid metabolism: 4, 7
- Atrazine degradation: 4, 2
- Retinol metabolism: 4, 3
- Folate biosynthesis: 4, 2
- Methane metabolism: 3, 5
- Citrate cycle (TCA cycle): 3, 2
- beta-Alanine metabolism: 3, 4
- Taurine and hypotaurine metabolism: 3, 4
- Inositol phosphate metabolism: 3, 3
- Geraniol degradation: 3, 1
- Riboflavin metabolism: 3, 2
- Carbon fixation in photosynthetic organisms: 3, 3
- Chloroalkane and chloroalkene degradation: 3, 3
- Streptomycin biosynthesis: 3, 3
- Drug metabolism - cytochrome P450: 3, 2
- Butanoate metabolism: 3, 3
- Tryptophan metabolism: 3, 2
- D-Glutamine and D-glutamate metabolism: 3, 3
- Limonene and pinene degradation: 2, 1
- glycerol-3-phosphate to cytochrome bo oxidase electron transfer: 2, 1
- Phenylalanine metabolism: 2, 5
- Fatty Acid Degradation: 2, 3
- Steroid biosynthesis: 2, 1
- Arachidonic acid metabolism: 2, 1
- Ether lipid metabolism: 2, 1
- Polycyclic aromatic hydrocarbon degradation: 2, 1
- Lysine degradation: 2, 1
- D-Alanine metabolism: 2, 2
- Carotenoid biosynthesis: 2, 2
- Glycosphingolipid biosynthesis - ganglio series: 2, 2
- Benzoate degradation: 2, 2
- long-chain fatty acid activation: 2, 1
- Drug metabolism - other enzymes: 2, 2
- Tyrosine metabolism: 2, 4
- glycine betaine biosynthesis IV (from glycine): 2, 0
- superpathway of chorismate metabolism: 2, 0
- S-adenosyl-L-methionine cycle I: 1, 1
- superpathway of purines degradation in plants: 1, 1
- superpathway of (Kdo)2-lipid A biosynthesis: 1, 2
- (aminomethyl)phosphonate degradation: 1, 2
- Phosphonate and phosphinate metabolism: 1, 1
- 2-deoxy-D-glucose 6-phosphate degradation: 1, 1
- pyruvate fermentation to opines: 1, 1
- fructan biosynthesis: 1, 1
- glycerol degradation I: 1, 2
- citrate lyase activation: 1, 1
- Clavulanic acid biosynthesis: 1, 1
- Synthesis and degradation of ketone bodies: 1, 1
- Lipoic acid metabolism: 1, 1
- succinoglycan biosynthesis: 1, 1
- Selenocompound metabolism: 1, 2
- superoxide radicals degradation: 1, 1
- Flavone and flavonol biosynthesis: 1, 1
- rubber biosynthesis: 1, 1
- Nitrogen metabolism: 1, 1
- sophoraflavanone G biosynthesis: 1, 1
- glycerol degradation V: 1, 3
- heterolactic fermentation: 1, 3
- ATP biosynthesis: 1, 5
- superpathway of methylglyoxal degradation: 1, 2
- dibenzothiophene desulfurization: 1, 3
- lactose degradation II: 1, 1
- Cyanoamino acid metabolism: 1, 1
- ophiobolin F biosynthesis: 1, 3
- Metabolism of xenobiotics by cytochrome P450: 1, 2
- Ascorbate and aldarate metabolism: 1, 1
- vicianin bioactivation: 1, 1
- L-lysine biosynthesis V: 1, 1
- superpathway of cytosolic glycolysis (plants), pyruvate dehydrogenase and TCA cycle: 1, 1
- C5-Branched dibasic acid metabolism: 1, 1
- sedoheptulose bisphosphate bypass: 1, 2
- pentose phosphate pathway (oxidative branch) I: 1, 1
- 2'-deoxymugineic acid phytosiderophore biosynthesis: 1, 1
- superpathway of pentose and pentitol degradation: 1, 1
- poly(ribitol phosphate) wall teichoic acid biosynthesis I (B. subtilis): 1, 0
- enterobacterial common antigen biosynthesis: 1, 0

Biomass reaction GramPositiveBiomass auto biomass: 41.2914 ATP + 0.00793966 NAD + 0.00793966 NADP + 0.00793966 CoA + 0.00793966 FAD + 0.00793966 Pyridoxal phosphate + 0.00793966 S-Adenosyl-L-methionine + 0.261005 L-Glutamate + 0.00793966 Heme + 0.00793966 Mn2+ + 0.409331 Glycine + 0.00793966 Zn2+ + 0.267561 L-Alanine + 0.0424026 GTP + 0.323695 L-Lysine + 0.148326 L-Aspartate + 0.00793966 GSH + 0.00793966 Sulfate + 0.193398 L-Arginine + 0.0261242 CTP + 0.261005 L-Glutamine + 0.216753 L-Serine + 0.00793966 TPP + 0.00793966 Cu2+ + 0.113498 L-Methionine + 0.0282247 UTP + 0.00793966 Ca2+ + 0.0544956 L-Tryptophan + 0.176189 L-Phenylalanine + 41.257 H+ + 0.11104 L-Tyrosine + 0.056954 L-Cysteine + 0.00793966 Tetrahydrofolate + 0.00793966 Cl- + 0.34746 L-Leucine + 0.0144154 dATP + 0.00793966 Putrescine + 0.0819482 L-Histidine + 0.161028 L-Proline + 0.148326 L-Asparagine + 0.00793966 Co2+ + 0.307716 L-Valine + 0.186842 L-Threonine + 0.00793966 Calomide + 0.00793966 10-Formyltetrahydrofolate + 0.00793966 K+ + 0.00793966 Riboflavin + 0.012459 dGTP + 0.00793966 Mg + 0.00793966 Spermidine + 0.270429 L-Isoleucine + 0.00793966 5-Methyltetrahydrofolate + 0.012459 dCTP + 0.0144154 TTP + 0.00793966 Siroheme + 0.00180606 Bactoprenyl diphosphate + 0.00793966 Fe2+ + 0.00793966 fe3 + 0.00180606 tcam + 0.00793966 ACP + 0.00793966 2-Demethylmenaquinone 8 + 0.00793966 Menaquinone 8 + 0.00858713 phosphatidylethanolamine dioctadecanoyl + 0.00858713 Phosphatidylglycerol dioctadecanoyl + 0.00793966 Ubiquinone-8 + 0.00180606 Peptidoglycan polymer (n subunits) + 0.00180606 glycerol teichoic acid (n=45), linked, unsubstituted + 0.00180606 glycerol teichoic acid (n=45), linked, D-ala substituted + 0.00180606 glycerol teichoic acid (n=45), linked, glucose substituted + 0.00858713 Diisoheptadecanoylphosphatidylethanolamine + 0.00858713 Dianteisoheptadecanoylphosphatidylethanolamine + 0.00858713 Diisoheptadecanoylphosphatidylglycerol + 0.00858713 Dianteisoheptadecanoylphosphatidylglycerol + 0.00180606 Stearoyllipoteichoic acid (n=24), linked, unsubstituted + 0.00180606 Isoheptadecanoyllipoteichoic acid (n=24), linked, unsubstituted + 0.00180606 Anteisoheptadecanoyllipoteichoic acid (n=24), linked, unsubstituted + 0.00180606 Stearoyllipoteichoic acid (n=24), linked, glucose substituted + 0.00180606 Isoheptadecanoyllipoteichoic acid (n=24), linked, glucose substituted + 0.00180606 Anteisoheptadecanoyllipoteichoic acid (n=24), linked, glucose substituted + 0.00180606 Stearoyllipoteichoic acid (n=24), linked, N-acetyl-D-glucosamine + 0.00180606 Isoheptadecanoyllipoteichoic acid (n=24), linked, N-acetyl-D-glucosamine + 0.00180606 Anteisoheptadecanoyllipoteichoic acid (n=24), linked, N-acetyl-D-glucosamine + 0.00180606 Stearoyllipoteichoic acid (n=24), linked, D-alanine substituted + 0.00180606 Isoheptadecanoyllipoteichoic acid (n=24), linked, D-alanine substituted + 0.00180606 Anteisoheptadecanoyllipoteichoic acid (n=24), linked, D-alanine substituted + 0.00858713 Stearoylcardiolipin (B. subtilis) + 0.00858713 Isoheptadecanoylcardiolipin (B. subtilis) + 0.00858713 Anteisoheptadecanoylcardiolipin (B. subtilis) + Protein biosynthesis + DNA replication + RNA transcription => 45.354 H2O + 41.257 ADP + 41.2491 Phosphate + 0.184895 PPi + 0.00793966 Dimethylbenzimidazole + 0.00793966 Cobinamide + Biomass + 0.00793966 apo-ACP + 0.00722423 Peptidoglycan polymer (n-1 subunits)